One subsystem of filtered-Reactions.tbl (DriesClose/Validation-PaRMMoSaHN), a genome-scale metabolic model of an organism or community that the file does not name: 34 reactions and 6 genes.

1. Dodecanoyl-[acyl-carrier protein]:malonyl-CoA C-acyltransferase(decarboxylating, oxoacyl- and enoyl-reducing), EC 1.3.1.9
   H+ + NADH + (2E)-Dodecenoyl-[acp] → NAD + Dodecanoyl-ACP  (cytosol)
   Genes: KDHFCO_02875 or KDHFCO_09475

2. dodecanoyl-[acyl-carrier-protein]:malonyl-[acyl-carrier-protein] C-acyltransferase (decarboxylating), EC 2.3.1.180
   H+ + Dodecanoyl-ACP + Malonyl-acyl-carrierprotein- → CO2 + 3-oxotetradecanoyl-acp + ACP  (cytosol)
   Genes: KDHFCO_09245 or KDHFCO_09265 or KDHFCO_09475

3. (3R)-3-Hydroxybutanoyl-[acyl-carrier-protein] hydro-lyase, EC 4.2.1.59, 4.2.1.58, 4.2.1.60, 4.2.1.61
   (R)-3-Hydroxybutanoyl-[acyl-carrier protein] → H2O + But-2-enoyl-[acyl-carrier protein]  (cytosol)
   Genes: KDHFCO_02870 or KDHFCO_09235

4. Butyryl-[acyl-carrier protein]:malonyl-CoA C-acyltransferase(decarboxylating, oxoacyl- and enoyl-reducing), EC 1.3.1.9
   H+ + NADH + But-2-enoyl-[acyl-carrier protein] → NAD + Butyryl-ACP  (cytosol)
   Genes: KDHFCO_02875 or KDHFCO_09475

5. butyryl-[acyl-carrier protein]:malonyl-[acyl-carrier-protein] C-acyltransferase (decarboxylating), EC 2.3.1.180
   H+ + Butyryl-ACP + Malonyl-acyl-carrierprotein- → CO2 + 3-Oxohexanoyl-[acp] + ACP  (cytosol)
   Genes: KDHFCO_09245 or KDHFCO_09265 or KDHFCO_09475

6. 3-hydroxyacyl-[acyl-carrier-protein] dehydratase (n-C4:0), EC 4.2.1.59, 4.2.1.58, 4.2.1.60, 4.2.1.61
   (R)-3-Hydroxyacyl-[acyl-carrier protein] ⇌ H2O + But-2-enoyl-[acyl-carrier protein]  (cytosol)
   Genes: KDHFCO_02870 or KDHFCO_09235

7. (3R)-3-Hydroxybutanoyl-[acyl-carrier-protein] hydro-lyase, EC 4.2.1.59, 4.2.1.58, 4.2.1.60, 4.2.1.61
   D-3-Hydroxyhexanoyl-[acp] ⇌ H2O + (2E)-Hexenoyl-[acp]  (cytosol)
   Genes: KDHFCO_02870 or KDHFCO_09235 or KDHFCO_09475

8. Hexanoyl-[acyl-carrier protein]:malonyl-CoA C-acyltransferase(decarboxylating, oxoacyl- and enoyl-reducing), EC 1.3.1.9
   H+ + NADH + (2E)-Hexenoyl-[acp] → NAD + Hexanoyl-ACP  (cytosol)
   Genes: KDHFCO_02875 or KDHFCO_09475

9. hexanoyl-[acyl-carrier protein]:malonyl-[acyl-carrier-protein] C-acyltransferase (decarboxylating), EC 2.3.1.180
   H+ + Hexanoyl-ACP + Malonyl-acyl-carrierprotein- → CO2 + 3-oxooctanoyl-acp + ACP  (cytosol)
   Genes: KDHFCO_09245 or KDHFCO_09265 or KDHFCO_09475

10. (3R)-3-Hydroxypalmitoyl-[acyl-carrier-protein] hydro-lyase, EC 4.2.1.59, 4.2.1.58, 4.2.1.60, 4.2.1.61
   R-3-hydroxypalmitoyl-acyl-carrierprotein- ⇌ H2O + (2E)-Hexadecenoyl-[acp]  (cytosol)
   Genes: KDHFCO_02870 or KDHFCO_09235 or KDHFCO_09475

11. Hexadecanoyl-[acyl-carrier protein]:malonyl-CoA C-acyltransferase(decarboxylating, oxoacyl- and enoyl-reducing), EC 1.3.1.9
   H+ + NADH + (2E)-Hexadecenoyl-[acp] → NAD + hexadecanoyl-acp  (cytosol)
   Genes: KDHFCO_02875 or KDHFCO_09475

12. trans hexadecenoyl-[acp] reductase, EC 1.3.1.9
   H+ + NADH + (2E)-Hexadecenoyl-[acp] → NAD + Palmitoyl-ACP  (cytosol)
   Genes: KDHFCO_02875

13. (3R)-3-Hydroxybutanoyl-[acyl-carrier-protein] hydro-lyase, EC 4.2.1.59, 4.2.1.58, 4.2.1.60, 4.2.1.61
   (R)-3-Hydroxydecanoyl-[acyl-carrier protein] ⇌ H2O + (2E)-Decenoyl-[acp]  (cytosol)
   Genes: KDHFCO_02870 or KDHFCO_09235 or KDHFCO_09475

14. Decanoyl-[acyl-carrier protein]:malonyl-CoA C-acyltransferase(decarboxylating, oxoacyl- and enoyl-reducing), EC 1.3.1.9
   H+ + NADH + (2E)-Decenoyl-[acp] → NAD + Decanoyl-ACP  (cytosol)
   Genes: KDHFCO_02875 or KDHFCO_09475

15. Decanoyl-[acyl-carrier protein]:malonyl-[acyl-carrier-protein] C-acyltransferase (decarboxylating), EC 2.3.1.180
   H+ + Decanoyl-ACP + Malonyl-acyl-carrierprotein- → CO2 + 3-oxododecanoyl-acp + ACP  (cytosol)
   Genes: KDHFCO_09245 or KDHFCO_09265 or KDHFCO_09475

16. (3R)-3-Hydroxybutanoyl-[acyl-carrier-protein] hydro-lyase, EC 4.2.1.59, 4.2.1.58, 4.2.1.60, 4.2.1.61
   (R)-3-Hydroxyoctanoyl-[acyl-carrier protein] → H2O + (2E)-Octenoyl-[acp]  (cytosol)
   Genes: KDHFCO_02870 or KDHFCO_09235 or KDHFCO_09475

17. Octanoyl-[acyl-carrier protein]:malonyl-CoA C-acyltransferase(decarboxylating, oxoacyl- and enoyl-reducing), EC 1.3.1.9
   H+ + NADH + (2E)-Octenoyl-[acp] → NAD + Octanoyl-ACP  (cytosol)
   Genes: KDHFCO_02875 or KDHFCO_09475

18. Octanoyl-[acyl-carrier protein]:malonyl-[acyl-carrier-protein] C-acyltransferase (decarboxylating), EC 2.3.1.180
   H+ + Octanoyl-ACP + Malonyl-acyl-carrierprotein- → CO2 + 3-oxodecanoyl-acp + ACP  (cytosol)
   Genes: KDHFCO_09245 or KDHFCO_09265 or KDHFCO_09475

19. (3R)-3-Hydroxypalmitoyl-[acyl-carrier-protein] hydro-lyase, EC 4.2.1.59, 4.2.1.58, 4.2.1.60, 4.2.1.61
   HMA ⇌ H2O + (2E)-Tetradecenoyl-[acp]  (cytosol)
   Genes: KDHFCO_02870 or KDHFCO_09235 or KDHFCO_09475

20. Tetradecanoyl-[acyl-carrier protein]:malonyl-CoA C-acyltransferase(decarboxylating, oxoacyl- and enoyl-reducing), EC 1.3.1.9
   H+ + NADH + (2E)-Tetradecenoyl-[acp] → NAD + Myristoyl-ACP  (cytosol)
   Genes: KDHFCO_02875 or KDHFCO_09475

21. Tetradecanoyl-[acyl-carrier protein]:malonyl-[acyl-carrier-protein] C-acyltransferase (decarboxylating), EC 2.3.1.180
   H+ + Myristoyl-ACP + Malonyl-acyl-carrierprotein- → CO2 + 3-oxohexadecanoyl-acp + ACP  (cytosol)
   Genes: KDHFCO_09245 or KDHFCO_09265 or KDHFCO_09475

22. Acyl-[acyl-carrier-protein]:malonyl-[acyl-carrier-protein] C-acyltransferase (decarboxylating), EC 2.3.1.180
   H+ + Malonyl-acyl-carrierprotein- + Acetyl-ACP → CO2 + Acetoacetyl-ACP + ACP  (cytosol)
   Genes: KDHFCO_09245 or KDHFCO_09265 or KDHFCO_09475

23. acyl-[acyl-carrier-protein]:NAD+ oxidoreductase, EC 1.3.1.9
   H+ + NADH + trans-2,3-Dehydroacyl-[acyl-carrier protein] → NAD + Acyl-[acyl-carrier protein]  (cytosol)
   Genes: KDHFCO_02875

24. (3R)-3-Hydroxypalmitoyl-[acyl-carrier protein] hydro-lyase, EC 4.2.1.59, 4.2.1.58, 4.2.1.60, 4.2.1.61
   R-3-hydroxypalmitoyl-acyl-carrierprotein- ⇌ H2O + 2-Hexadecenoyl-[acyl-carrier protein]  (cytosol)
   Genes: KDHFCO_02870 or KDHFCO_09235

25. rxn07579, EC 1.3.1.9
   H+ + NADH + (2E)-Octadecenoyl-[acp] → NAD + Stearoyl-[acyl-carrier protein]  (cytosol)
   Genes: KDHFCO_02875

26. 3-hydroxyacyl-[acyl-carrier-protein] dehydratase (n-C12:1), EC 4.2.1.59, 4.2.1.58, 4.2.1.60, 4.2.1.61
   (R)-3-hydroxy-cis-dodec-5-enoyl-[acyl-carrier protein] → H2O + trans-3-cis-5-dodecenoyl-[acyl-carrier protein]  (cytosol)
   Genes: KDHFCO_02870 or KDHFCO_09235

27. enoyl-[acyl-carrier-protein] reductase (NADH) (n-C12:1), EC 1.3.1.9
   H+ + NADH + trans-3-cis-5-dodecenoyl-[acyl-carrier protein] ⇌ NAD + cis-dodec-5-enoyl-[acyl-carrier protein]  (cytosol)
   Genes: KDHFCO_02875

28. 3-hydroxyacyl-[acyl-carrier-protein] dehydratase (n-C14:1), EC 4.2.1.59, 4.2.1.58, 4.2.1.60, 4.2.1.61
   (R)-3-hydroxy-cis-myristol-7-eoyl-[acyl-carrier protein] → H2O + trans-3-cis-7-myristoleoyl-[acyl-carrier protein]  (cytosol)
   Genes: KDHFCO_02870 or KDHFCO_09235

29. enoyl-[acyl-carrier-protein] reductase (NADH) (n-C14:1), EC 1.3.1.9
   H+ + NADH + trans-3-cis-7-myristoleoyl-[acyl-carrier protein] ⇌ NAD + Tetradecenoyl-ACP  (cytosol)
   Genes: KDHFCO_02875

30. 3-hydroxyacyl-[acyl-carrier-protein] dehydratase (n-C16:1), EC 4.2.1.59, 4.2.1.58, 4.2.1.60, 4.2.1.61
   (R)-3-hydroxy-cis-palm-9-eoyl-[acyl-carrier protein] → H2O + trans-3-cis-9-palmitoleoyl-[acyl-carrier protein]  (cytosol)
   Genes: KDHFCO_02870 or KDHFCO_09235

31. enoyl-[acyl-carrier-protein] reductase (NADH) (n-C16:1), EC 1.3.1.9
   H+ + NADH + trans-3-cis-9-palmitoleoyl-[acyl-carrier protein] ⇌ NAD + Hexadecenoyl-ACP  (cytosol)
   Genes: KDHFCO_02875

32. 3-hydroxyacyl-[acyl-carrier-protein] dehydratase (n-C18:0), EC 4.2.1.59, 4.2.1.58, 4.2.1.60, 4.2.1.61
   R-3-Hydroxyoctadecanoyl-acyl-carrierprotein- → H2O + trans-octadec-2-enoyl-[acyl-carrier protein]  (cytosol)
   Genes: KDHFCO_02870 or KDHFCO_09235

33. 3-hydroxyacyl-[acyl-carrier-protein] dehydratase (n-C18:1), EC 4.2.1.59, 4.2.1.58, 4.2.1.60, 4.2.1.61
   (R)-3-hydroxy-cis-vacc-11-enoyl-[acyl-carrier protein] → H2O + trans-3-cis-11-vacceoyl-[acyl-carrier protein]  (cytosol)
   Genes: KDHFCO_02870 or KDHFCO_09235

34. enoyl-[acyl-carrier-protein] reductase (NADH) (n-C18:1), EC 1.3.1.9
   H+ + NADH + trans-3-cis-11-vacceoyl-[acyl-carrier protein] ⇌ NAD + Octadecenoyl-ACP  (cytosol)
   Genes: KDHFCO_02875

Subsystem: cis-vaccenate biosynthesis